# Metabolic pathways - Lysobacter antibioticus 76 (part 7 of 8)
KEGG pathway lab01100
Organism: Lysobacter antibioticus 76 (Prokaryotes > Bacteria > other Gammaproteobacteria > Lysobacter)
Projected from a reference pathway through KEGG orthologs, so not all of it need apply to this organism.

Further reactions
- (S)-3-Methyl-2-oxopentanoic acid <=> L-Isoleucine. L-Isoleucine + NAD+ + H2O <=> (S)-3-Methyl-2-oxopentanoic acid + Ammonia + NADH + H+ (R02196, EC 1.4.1.9). Catalysed by leucine dehydrogenase: ldh.
- (S)-3-Methyl-2-oxopentanoic acid <=> [Dihydrolipoyllysine-residue (2-methylpropanoyl)transferase] S-(2-methylbutanoyl)dihydrolipoyllysine. (S)-3-Methyl-2-oxopentanoic acid + Enzyme N6-(lipoyl)lysine <=> [Dihydrolipoyllysine-residue (2-methylpropanoyl)transferase] S-(2-methylbutanoyl)dihydrolipoyllysine + CO2 (R04225, EC 1.2.4.4). Catalysed by 2-oxoisovalerate dehydrogenase E1 component subunit alpha: pdhA; 2-oxoisovalerate dehydrogenase E1 component subunit beta: LA76x_1008; 2-oxoisovalerate dehydrogenase E1 component: LA76x_2190.
- (S)-2-Methylbutanoyl-CoA <=> [Dihydrolipoyllysine-residue (2-methylpropanoyl)transferase] S-(2-methylbutanoyl)dihydrolipoyllysine. (S)-2-Methylbutanoyl-CoA + Enzyme N6-(dihydrolipoyl)lysine <=> CoA + [Dihydrolipoyllysine-residue (2-methylpropanoyl)transferase] S-(2-methylbutanoyl)dihydrolipoyllysine (R03174, EC 2.3.1.168). Catalysed by 2-oxoisovalerate dehydrogenase E2 component (dihydrolipoyl transacylase): LA76x_1007.
- D-Fructose <=> D-Fructose 6-phosphate. ATP + D-Fructose <=> ADP + D-Fructose 6-phosphate (R00760, EC 2.7.1.4). Catalysed by fructokinase: frk1 (LA76x_0379).
- D-Fructose 1-phosphate <=> Glycerone phosphate. D-Fructose 1-phosphate <=> Glycerone phosphate + D-Glyceraldehyde (R02568, EC 4.1.2.13). Catalysed by fructose-bisphosphate aldolase, class I: fbab.
- D-Mannose <=> D-Mannose 6-phosphate. Protein N(pi)-phospho-L-histidine + D-Mannose <=> Protein histidine + D-Mannose 6-phosphate (R02630, EC 2.7.1.191). Catalysed by mannose PTS system EIIA component: LA76x_1559.
- beta-D-Glucose <=> beta-D-Glucose 6-phosphate. ATP + beta-D-Glucose <=> ADP + beta-D-Glucose 6-phosphate (R01600, EC 2.7.1.2). Catalysed by glucokinase: glk, LA76x_4841.
- CTP <=> CMP. CTP + H2O <=> CMP + Diphosphate (R00515, EC 3.6.1.9, 3.6.1.-). Catalysed by nucleoside triphosphate diphosphatase: mazG; nucleoside triphosphate pyrophosphatase: maf (LA76x_1888).
- CMP <=> Cytosine. CMP + H2O <=> Cytosine + D-Ribose 5-phosphate (R00510, EC 3.2.2.10). Catalysed by pyrimidine/purine-5'-nucleotide nucleosidase: LA76x_1734.
- CMP <=> Cytidine. CMP + H2O <=> Cytidine + Orthophosphate (R00511, EC 3.1.3.5). Catalysed by 5'-nucleotidase: LA76x_2534; 5'/3'-nucleotidase: surE.
- Uracil <=> Cytosine. Cytosine + H2O <=> Uracil + Ammonia (R00974, EC 3.5.4.1). Catalysed by cytosine/creatinine deaminase: LA76x_0819.
- CDP <=> CMP. ATP + CMP <=> ADP + CDP (R00512, EC 2.7.4.25). Catalysed by CMP/dCMP kinase: cmk (LA76x_2317).
- dCTP <=> dUTP. dCTP + H2O <=> dUTP + Ammonia (R02325, EC 3.5.4.13). Catalysed by dCTP deaminase: dcd (LA76x_2081).
- dUDP <=> dUMP. ATP + dUMP <=> ADP + dUDP (R02098, EC 2.7.4.9). Catalysed by dTMP kinase: tmk.
- L-Serine <=> D-Serine (R00589, EC 5.1.1.10). Catalysed by amino-acid racemase: LA76x_0057.
- D-Serine <=> Pyruvate. D-Serine <=> Pyruvate + Ammonia (R00221, EC 4.3.1.18). Catalysed by D-serine dehydratase: LA76x_0725.
- L-Serine <=> Dehydroalanine. L-Serine <=> Dehydroalanine + H2O (R00590, EC 4.3.1.17). Catalysed by L-serine dehydratase: LA76x_1515.
- L-Serine <=> L-Cysteine. L-Serine + Hydrogen sulfide <=> L-Cysteine + H2O (R00891, EC 4.2.1.22). Catalysed by cystathionine beta-synthase: LA76x_1069.
- L-Serine <=> 5,10-Methylenetetrahydromethanopterin. L-Serine + 5,6,7,8-Tetrahydromethanopterin <=> 5,10-Methylenetetrahydromethanopterin + Glycine + H2O (R09099, EC 2.1.2.1). Catalysed by glycine hydroxymethyltransferase: glyA.
- Chitin <=> N-Acetyl-D-glucosamine. Chitin + H2O <=> N-Acetyl-D-glucosamine + Chitin (R01206, EC 3.2.1.14). Catalysed by chitinase: chiD (LA76x_0490), chtA (LA76x_1507).
- N-Acetyl-D-glucosamine <=> N-Acetyl-alpha-D-glucosamine 1-phosphate. N-Acetyl-D-glucosamine + ATP <=> N-Acetyl-alpha-D-glucosamine 1-phosphate + ADP (R08968, EC 2.7.1.162, 2.7.1.-). Catalysed by N-acetylmuramate 1-kinase: LA76x_1593.
- Chitin <=> Chitobiose. Chitin + H2O <=> Chitobiose + Chitin (R02334, EC 3.2.1.14). Catalysed by chitinase: chiD, chtA.
- Chitobiose <=> N-Acetyl-D-glucosamine. Chitobiose + H2O <=> 2 N-Acetyl-D-glucosamine (R00022, EC 3.2.1.52). Catalysed by beta-N-acetylhexosaminidase: nagZ (LA76x_3474); hexosaminidase: LA76x_2802, LA76x_4843.
- Uroporphyrinogen I <=> Coproporphyrinogen I. Uroporphyrinogen I <=> Coproporphyrinogen I + 4 CO2 (R04972, EC 4.1.1.37). Catalysed by uroporphyrinogen decarboxylase: hemE.
- Heme <=> Heme O. Heme + H2O + trans,trans-Farnesyl diphosphate <=> Heme O + Diphosphate (R07411, EC 2.5.1.141). Catalysed by heme o synthase: cyoE (LA76x_4590).
- Heme O <=> Heme A. Heme O + H2O + 2 Acceptor <=> Heme A + 2 Reduced acceptor (R07412, EC 1.17.99.9). Catalysed by heme a synthase: LA76x_4591.
- Hydroxyproline <=> L-1-Pyrroline-3-hydroxy-5-carboxylate. Hydroxyproline + NAD+ <=> L-1-Pyrroline-3-hydroxy-5-carboxylate + NADH + H+ (R03291, EC 1.5.1.2). Catalysed by pyrroline-5-carboxylate reductase: proC.
- Hydroxyproline <=> L-1-Pyrroline-3-hydroxy-5-carboxylate. Hydroxyproline + NADP+ <=> L-1-Pyrroline-3-hydroxy-5-carboxylate + NADPH + H+ (R03293, EC 1.5.1.2). Catalysed by pyrroline-5-carboxylate reductase: proC.
- alpha-D-Ribose 1-phosphate <=> D-Ribose 5-phosphate (R01057, EC 5.4.2.2). Catalysed by phosphomannomutase / phosphoglucomutase: LA76x_4631.
- UMP <=> UTP. UTP + H2O <=> UMP + Diphosphate (R00662, EC 3.6.1.9, 3.6.1.-). Catalysed by nucleoside triphosphate diphosphatase: mazG; nucleoside triphosphate pyrophosphatase: maf; UTP pyrophosphatase: LA76x_3069.
- UMP <=> Uridine. UMP + H2O <=> Uridine + Orthophosphate (R00963, EC 3.1.3.5). Catalysed by 5'-nucleotidase: LA76x_2534; 5'/3'-nucleotidase: surE.
- UMP <=> Uracil. UMP + Diphosphate <=> Uracil + 5-Phospho-alpha-D-ribose 1-diphosphate (R00966, EC 2.4.2.9). Catalysed by uracil phosphoribosyltransferase: upp (LA76x_1792).
- UMP <=> Uracil. UMP + H2O <=> Uracil + D-Ribose 5-phosphate (R12955, EC 3.2.2.10). Catalysed by pyrimidine/purine-5'-nucleotide nucleosidase: LA76x_1734.
- Riboflavin <=> FMN. FMN + H2O <=> Riboflavin + Orthophosphate (R00548, EC 3.1.3.102). Catalysed by FMN hydrolase / 5-amino-6-(5-phospho-D-ribitylamino)uracil phosphatase: LA76x_0862.
- Thiamin diphosphate <=> Thiamin monophosphate. Thiamin diphosphate + H2O <=> Thiamin monophosphate + Orthophosphate (R00615, EC 3.6.1.-). Catalysed by ribosome biogenesis GTPase / thiamine phosphate phosphatase: rsgA.
- Thiamin diphosphate <=> Thiamin triphosphate. Thiamin diphosphate + ADP <=> Thiamin triphosphate + AMP (R11319, EC 2.7.4.3). Catalysed by adenylate kinase: adk.
- 1-Phosphatidyl-D-myo-inositol <=> Inositol 1-phosphate. 1-Phosphatidyl-D-myo-inositol + H2O <=> Inositol 1-phosphate + 1,2-Diacyl-sn-glycerol (R03332, EC 3.1.4.3). Catalysed by phospholipase C: LA76x_3208, LA76x_3641.
- Inositol 1-phosphate <=> myo-Inositol. Inositol 1-phosphate + H2O <=> myo-Inositol + Orthophosphate (R01185, EC 3.1.3.25). Catalysed by myo-inositol-1(or 4)-monophosphatase: LA76x_1810.
- Menaquinone <=> Menaquinol. Menaquinone + H+ + NADH <=> Menaquinol + NAD+ (R02964, EC 1.6.5.2). Catalysed by NAD(P)H dehydrogenase (quinone): LA76x_2480, nqo2 (LA76x_3669); NAD(P)H dehydrogenase (quinone): wrbA (LA76x_1472), wrbA (LA76x_3972).
- 2-Polyprenyl-6-methoxyphenol <=> 2-Polyprenyl-6-methoxy-1,4-benzoquinone. 2-Polyprenyl-6-methoxyphenol + Oxygen <=> 2-Polyprenyl-6-methoxy-1,4-benzoquinone + H2O (R08773, EC 1.14.13.-). Catalysed by 2-octaprenyl-6-methoxyphenol hydroxylase: LA76x_4031.
- 2-Polyprenyl-6-methoxy-1,4-benzoquinone <=> 2-Polyprenyl-3-methyl-6-methoxy-1,4-benzoquinone. 2-Polyprenyl-6-methoxy-1,4-benzoquinone + S-Adenosyl-L-methionine <=> 2-Polyprenyl-3-methyl-6-methoxy-1,4-benzoquinone + S-Adenosyl-L-homocysteine (R08774). Catalysed by demethylmenaquinone methyltransferase / 2-methoxy-6-polyprenyl-1,4-benzoquinol methylase: ubiE.
- 2-Polyprenyl-3-methyl-6-methoxy-1,4-benzoquinone <=> 2-Polyprenyl-3-methyl-5-hydroxy-6-methoxy-1,4-benzoquinone. 2-Polyprenyl-3-methyl-6-methoxy-1,4-benzoquinone + Reduced acceptor + Oxygen <=> 2-Polyprenyl-3-methyl-5-hydroxy-6-methoxy-1,4-benzoquinone + Acceptor + H2O (R08775, EC 1.14.13.-). Catalysed by 3-demethoxyubiquinol 3-hydroxylase: LA76x_4030; 3-demethoxyubiquinol 3-hydroxylase: LA76x_1053.
- Links Ubiquinol and Ubiquinone. 2 Ubiquinol + Oxygen + 4 H+ <=> 2 Ubiquinone + 2 H2O + 4 H+ (R11325, EC 7.1.1.7). Catalysed by cytochrome bd ubiquinol oxidase subunit I: LA76x_0287, cydA (LA76x_2905); cytochrome bd ubiquinol oxidase subunit II: cydB (LA76x_0288), cydB (LA76x_2904).
- Links Ubiquinol and Ubiquinone. 2 Ubiquinol + Oxygen + 8 H+ <=> 2 Ubiquinone + 2 H2O + 8 H+ (R11335, EC 7.1.1.3). Catalysed by cytochrome o ubiquinol oxidase subunit II: cyoA (LA76x_2697); cytochrome o ubiquinol oxidase subunit I: cyoB (LA76x_2698).
- meso-2,6-Diaminoheptanedioate <=> UDP-N-acetylmuramoyl-L-alanyl-gamma-D-glutamyl-meso-2,6-diaminopimelate. ATP + UDP-N-acetylmuramoyl-L-alanyl-D-glutamate + meso-2,6-Diaminoheptanedioate <=> ADP + Orthophosphate + UDP-N-acetylmuramoyl-L-alanyl-gamma-D-glutamyl-meso-2,6-diaminopimelate (R02788, EC 6.3.2.13). Catalysed by UDP-N-acetylmuramoyl-L-alanyl-D-glutamate--2,6-diaminopimelate ligase: murE (LA76x_1169).
- UDP-N-acetylmuramoyl-L-alanyl-gamma-D-glutamyl-meso-2,6-diaminopimelate <=> UDP-N-acetylmuramoyl-L-alanyl-D-glutamyl-6-carboxy-L-lysyl-D-alanyl-D-alanine. ATP + UDP-N-acetylmuramoyl-L-alanyl-gamma-D-glutamyl-meso-2,6-diaminopimelate + D-Alanyl-D-alanine <=> ADP + Orthophosphate + UDP-N-acetylmuramoyl-L-alanyl-D-glutamyl-6-carboxy-L-lysyl-D-alanyl-D-alanine (R04617, EC 6.3.2.10). Catalysed by UDP-N-acetylmuramoyl-tripeptide--D-alanyl-D-alanine ligase: LA76x_1170.
- UDP-N-acetylmuramoyl-L-alanyl-D-glutamyl-6-carboxy-L-lysyl-D-alanyl-D-alanine <=> Undecaprenyl-diphospho-N-acetylmuramoyl-L-alanyl-D-glutamyl-meso-2,6-diaminopimeloyl-D-alanyl-D-alanine. UDP-N-acetylmuramoyl-L-alanyl-D-glutamyl-6-carboxy-L-lysyl-D-alanyl-D-alanine + di-trans,poly-cis-Undecaprenyl phosphate <=> UMP + Undecaprenyl-diphospho-N-acetylmuramoyl-L-alanyl-D-glutamyl-meso-2,6-diaminopimeloyl-D-alanyl-D-alanine (R05630, EC 2.7.8.13). Catalysed by phospho-N-acetylmuramoyl-pentapeptide-transferase: mraY (LA76x_1171).
- Undecaprenyl-diphospho-N-acetylmuramoyl-L-alanyl-D-glutamyl-meso-2,6-diaminopimeloyl-D-alanyl-D-alanine <=> Undecaprenyl-diphospho-N-acetylmuramoyl-(N-acetylglucosamine)-L-alanyl-D-glutamyl-meso-2,6-diaminopimeloyl-D-alanyl-D-alanine. Undecaprenyl-diphospho-N-acetylmuramoyl-L-alanyl-D-glutamyl-meso-2,6-diaminopimeloyl-D-alanyl-D-alanine + UDP-N-acetyl-alpha-D-glucosamine <=> Undecaprenyl-diphospho-N-acetylmuramoyl-(N-acetylglucosamine)-L-alanyl-D-glutamyl-meso-2,6-diaminopimeloyl-D-alanyl-D-alanine + UDP (R05032, EC 2.4.1.227). Catalysed by UDP-N-acetylglucosamine--N-acetylmuramyl-(pentapeptide) pyrophosphoryl-undecaprenol N-acetylglucosamine transferase: murG (LA76x_1173).
- UDP-glucose <=> D-Glucose 1-phosphate. UDP-glucose + H2O <=> UMP + D-Glucose 1-phosphate (R00287, EC 3.6.1.9). Catalysed by nucleoside triphosphate diphosphatase: mazG.
- Sucrose <=> D-Glucose + D-Fructose. Sucrose + H2O <=> D-Fructose + D-Glucose (R00801, EC 3.2.1.20). Catalysed by alpha-glucosidase: LA76x_1665, LA76x_1756, LA76x_4557.
- alpha,alpha-Trehalose <=> D-Glucose. alpha,alpha-Trehalose + Orthophosphate <=> D-Glucose + beta-D-Glucose 1-phosphate (R02727, EC 2.4.1.64). Catalysed by alpha,alpha-trehalose phosphorylase: pgmB (LA76x_2458).
- Cellobiose <=> D-Glucose. Cellobiose + H2O <=> 2 D-Glucose (R00306, EC 3.2.1.21). Catalysed by beta-glucosidase: exoP; beta-glucosidase: LA76x_2450.
- Cellulose <=> Cellodextrin. Cellulose + H2O <=> Cellulose + Cellodextrin (R11307, EC 3.2.1.4). Catalysed by endoglucanase: celA1 (LA76x_0665), LA76x_2681.
- Cellodextrin <=> Cellobiose. Cellodextrin + (n-2) H2O <=> (n-2) D-Glucose + Cellobiose (R02887, EC 3.2.1.21). Catalysed by beta-glucosidase: exoP; beta-glucosidase: LA76x_2450.
- Cellodextrin <=> Cellobiose (R11308, EC 3.2.1.4). Catalysed by endoglucanase: celA1, LA76x_2681.
- beta-D-Glucoside <=> D-Glucose. beta-D-Glucoside + H2O <=> D-Glucose + ROH (R03527, EC 3.2.1.21). Catalysed by beta-glucosidase: exoP; beta-glucosidase: LA76x_2450.
- O-Succinyl-L-homoserine <=> 2-Oxobutanoate. O-Succinyl-L-homoserine + H2O <=> 2-Oxobutanoate + Succinate + Ammonia (R00999, EC 2.5.1.48). Catalysed by cystathionine gamma-synthase: metB.
- O-Succinyl-L-homoserine <=> L-Homocysteine. O-Succinyl-L-homoserine + Hydrogen sulfide <=> L-Homocysteine + Succinate (R01288, EC 2.5.1.48). Catalysed by cystathionine gamma-synthase: metB.
- (Indol-3-yl)acetamide <=> Indole-3-acetate. (Indol-3-yl)acetamide + H2O <=> Indole-3-acetate + Ammonia (R03096, EC 3.5.1.4). Catalysed by amidase: LA76x_0197, pam.
- 4-Hydroxybenzoyl-CoA <=> 4-Hydroxybenzoate. 4-Hydroxybenzoyl-CoA + H2O <=> 4-Hydroxybenzoate + CoA (R01301, EC 3.1.2.23). Catalysed by 4-hydroxybenzoyl-CoA thioesterase: LA76x_0569.
- 3,4-Dihydroxyphenylacetaldehyde <=> 3,4-Dihydroxyphenylacetate. 3,4-Dihydroxyphenylacetaldehyde + NAD+ + H2O <=> 3,4-Dihydroxyphenylacetate + NADH + H+ (R03300, EC 1.2.1.39). Catalysed by phenylacetaldehyde dehydrogenase: LA76x_5098.
- L-Formylkynurenine <=> Formylanthranilate. L-Formylkynurenine + H2O <=> Formylanthranilate + L-Alanine (R03936, EC 3.7.1.3). Catalysed by kynureninase: kynU.
- Anthranilate <=> L-Kynurenine. L-Kynurenine + H2O <=> Anthranilate + L-Alanine (R00987, EC 3.7.1.3). Catalysed by kynureninase: kynU.
- 3-Hydroxyanthranilate <=> Cinnavalininate. 2 3-Hydroxyanthranilate + 4 Oxygen <=> Cinnavalininate + 2 Superoxide + 2 Hydrogen peroxide + 2 H+ (R02670, EC 1.11.1.21, 1.11.1.6). Catalysed by catalase: katB (LA76x_0529), LA76x_4884; catalase-peroxidase: katG.
- Nicotinate D-ribonucleotide <=> Deamino-NAD+. Deamino-NAD+ + H2O <=> AMP + Nicotinate D-ribonucleotide (R03004, EC 3.6.1.22, 3.6.1.9). Catalysed by NAD+ diphosphatase: nudC (LA76x_4337); nucleoside triphosphate diphosphatase: mazG.
- Nicotinate D-ribonucleotide <=> Nicotinate D-ribonucleoside. Nicotinate D-ribonucleotide + H2O <=> Nicotinate D-ribonucleoside + Orthophosphate (R03346, EC 3.1.3.5). Catalysed by 5'-nucleotidase: LA76x_2534; 5'/3'-nucleotidase: surE.
- NAD+ <=> NADP+. ATP + NAD+ <=> ADP + NADP+ (R00104, EC 2.7.1.23). Catalysed by NAD+ kinase: LA76x_2528.
- NAD+ <=> Nicotinamide. NAD+ + Histone N6-acetyl-L-lysine + H2O <=> Nicotinamide + Histone-L-lysine + O-Acetyl-ADP-ribose + H+ (R10633, EC 2.3.1.286). Catalysed by NAD-dependent protein deacetylase/lipoamidase: LA76x_0916.
- NAD+ <=> Nicotinamide. NAD+ + Protein N6-acetyl-L-lysine + H2O <=> Nicotinamide + Protein lysine + O-Acetyl-ADP-ribose + H+ (R10634, EC 2.3.1.286). Catalysed by NAD-dependent protein deacetylase/lipoamidase: LA76x_0916.
- NAD+ <=> NADP+. NADPH + NAD+ + H+ <=> NADP+ + NADH + H+ (R13176, EC 7.1.1.1). Catalysed by proton-translocating NAD(P)+ transhydrogenase subunit alpha: LA76x_3997, LA76x_4002; proton-translocating NAD(P)+ transhydrogenase subunit beta: pntB (LA76x_3995).
- dGDP <=> dGTP. dGTP + Pyruvate <=> dGDP + Phosphoenolpyruvate (R01858, EC 2.7.1.40). Catalysed by pyruvate kinase: pyk.
- dGDP <=> dGMP. ATP + dGMP <=> ADP + dGDP (R02090, EC 2.7.4.8). Catalysed by guanylate kinase: gmk.
- dCDP <=> dCMP. ATP + dCMP <=> ADP + dCDP (R01665, EC 2.7.4.25). Catalysed by CMP/dCMP kinase: cmk.
- 4-Methyl-2-oxopentanoate <=> L-Leucine. L-Leucine + H2O + NAD+ <=> 4-Methyl-2-oxopentanoate + Ammonia + NADH + H+ (R01088, EC 1.4.1.9). Catalysed by leucine dehydrogenase: ldh.
- Links Enzyme N6-(lipoyl)lysine + 4-Methyl-2-oxopentanoate and [Dihydrolipoyllysine-residue (2-methylpropanoyl)transferase] S-(3-methylbutanoyl)dihydrolipoyllysine. 4-Methyl-2-oxopentanoate + Enzyme N6-(lipoyl)lysine <=> [Dihydrolipoyllysine-residue (2-methylpropanoyl)transferase] S-(3-methylbutanoyl)dihydrolipoyllysine + CO2 (R01702, EC 1.2.4.4). Catalysed by 2-oxoisovalerate dehydrogenase E1 component subunit alpha: pdhA; 2-oxoisovalerate dehydrogenase E1 component subunit beta: LA76x_1008; 2-oxoisovalerate dehydrogenase E1 component: LA76x_2190.
- L-Alanine <=> Pyruvate. L-Alanine + NAD+ + H2O <=> Pyruvate + Ammonia + NADH + H+ (R00396, EC 1.4.1.1). Catalysed by alanine dehydrogenase: ald (LA76x_2774).
- L-Alanine <=> D-Alanine (R00401, EC 5.1.1.1). Catalysed by alanine racemase: alr (LA76x_2580).
- 4-Guanidinobutanamide <=> 4-Guanidinobutanoate. 4-Guanidinobutanamide + H2O <=> 4-Guanidinobutanoate + Ammonia (R03180, EC 3.5.1.4). Catalysed by amidase: LA76x_0197, pam.
- L-Arginine <=> D-Arginine (R00567, EC 5.1.1.10). Catalysed by amino-acid racemase: LA76x_0057.
- Indole <=> L-Tryptophan. L-Serine + Indole <=> L-Tryptophan + H2O (R00674, EC 4.2.1.20). Catalysed by tryptophan synthase alpha chain: trpA; tryptophan synthase beta chain: trpB.
- Pyridoxal phosphate <=> Pyridoxamine phosphate. Pyridoxamine phosphate + H2O + Oxygen <=> Pyridoxal phosphate + Ammonia + Hydrogen peroxide (R00277, EC 1.4.3.5). Catalysed by pyridoxamine 5'-phosphate oxidase: pdxH.
- D-Gluconic acid <=> D-Glucono-1,5-lactone. D-Glucono-1,5-lactone + H2O <=> D-Gluconic acid (R01519, EC 3.1.1.17). Catalysed by gluconolactonase: LA76x_4476.
- D-Glucono-1,5-lactone <=> D-Glucose. D-Glucose + Quinone <=> D-Glucono-1,5-lactone + Hydroquinone (R00305, EC 1.1.5.9). Catalysed by glucose dehydrogenase: LA76x_0711.
- 2-Dehydro-3-deoxy-D-gluconate <=> (4S)-4,6-Dihydroxy-2,5-dioxohexanoate. 2-Dehydro-3-deoxy-D-gluconate + NAD+ <=> (4S)-4,6-Dihydroxy-2,5-dioxohexanoate + NADH + H+ (R01542, EC 1.1.1.127). Catalysed by 2-dehydro-3-deoxy-D-gluconate 5-dehydrogenase: kduD (LA76x_2659).
- O-Phospho-L-serine <=> L-Cysteine. O-Phospho-L-serine + Hydrogen sulfide <=> L-Cysteine + Orthophosphate (R07274, EC 2.5.1.47). Catalysed by cysteine synthase: cysK.
- Thymine <=> Thymidine. Thymidine + Orthophosphate <=> Thymine + 2-Deoxy-D-ribose 1-phosphate (R01570, EC 2.4.2.4). Catalysed by thymidine phosphorylase: LA76x_2898.
- Thymidine <=> dTMP. ATP + Thymidine <=> ADP + dTMP (R01567, EC 2.7.1.21). Catalysed by thymidine kinase: LA76x_0112.
- dTTP <=> dTMP. dTTP + H2O <=> dTMP + Diphosphate (R11323, EC 3.6.1.9, 3.6.1.-). Catalysed by nucleoside triphosphate diphosphatase: mazG; nucleoside triphosphate pyrophosphatase: maf.
- dTMP <=> Thymine. dTMP + H2O <=> Thymine + 2-Deoxy-D-ribose 1-phosphate (R12956, EC 3.2.2.10). Catalysed by pyrimidine/purine-5'-nucleotide nucleosidase: LA76x_1734.
- Thymidine <=> dTMP. dTMP + H2O <=> Thymidine + Orthophosphate (R01569, EC 3.1.3.5). Catalysed by 5'-nucleotidase: LA76x_2534; 5'/3'-nucleotidase: surE.
- 7,8-Diaminononanoate <=> 8-Amino-7-(carboxyamino)nonanoate. 7,8-Diaminononanoate + CO2 <=> 8-Amino-7-(carboxyamino)nonanoate (R12933, EC 6.3.3.3). Catalysed by dethiobiotin synthetase: bioD.
- 3-Hydroxypimeloyl-CoA <=> 3-Oxopimeloyl-CoA. 3-Hydroxypimeloyl-CoA + NAD+ <=> 3-Oxopimeloyl-CoA + NADH + H+ (R05305, EC 1.1.1.35). Catalysed by 3-hydroxyacyl-CoA dehydrogenase / enoyl-CoA hydratase / 3-hydroxybutyryl-CoA epimerase: LA76x_3491; 3-hydroxyacyl-CoA dehydrogenase: LA76x_2329.
- 3-Oxopimeloyl-CoA <=> Glutaryl-CoA. 3-Oxopimeloyl-CoA + CoA <=> Glutaryl-CoA + Acetyl-CoA (R05586, EC 2.3.1.16). Catalysed by acetyl-CoA acyltransferase: LA76x_2328.
- Biotin <=> Biotinyl-5'-AMP. ATP + Biotin <=> Diphosphate + Biotinyl-5'-AMP (R01074, EC 6.3.4.15). Catalysed by BirA family transcriptional regulator, biotin operon repressor / biotin---[acetyl-CoA-carboxylase] ligase: LA76x_0992.
- Biotinyl-5'-AMP <=> Holo-[carboxylase]. Biotinyl-5'-AMP + Apo-[carboxylase] <=> AMP + Holo-[carboxylase] (R05145, EC 6.3.4.15). Catalysed by BirA family transcriptional regulator, biotin operon repressor / biotin---[acetyl-CoA-carboxylase] ligase: LA76x_0992.
- HCO3- <=> CO2. HCO3- + H+ <=> CO2 + H2O (R10092, EC 4.2.1.1). Catalysed by carbonic anhydrase: LA76x_2547; carbonic anhydrase: LA76x_3178.
- Maltose <=> D-Glucose. Maltose + H2O <=> 2 D-Glucose (R00028, EC 3.2.1.20). Catalysed by alpha-glucosidase: LA76x_1665, LA76x_1756, LA76x_4557.
- S-Adenosyl-L-homocysteine <=> S-Inosyl-L-homocysteine. S-Adenosyl-L-homocysteine + H2O <=> S-Inosyl-L-homocysteine + Ammonia (R00193, EC 3.5.4.28). Catalysed by 5-methylthioadenosine/S-adenosylhomocysteine deaminase: LA76x_3295.
- 7,8-Dihydrobiopterin <=> Biopterin. 7,8-Dihydrobiopterin + NADP+ <=> Biopterin + NADPH + H+ (R12644, EC 1.5.1.33). Catalysed by pteridine reductase: LA76x_2232.
- Tetrahydrobiopterin <=> Biopterin. Tetrahydrobiopterin + 2 NADP+ <=> Biopterin + 2 NADPH + 2 H+ (R01812, EC 1.5.1.33). Catalysed by pteridine reductase: LA76x_2232.
- Tetrahydrobiopterin <=> 4a-Hydroxytetrahydrobiopterin. L-Phenylalanine + Tetrahydrobiopterin + Oxygen <=> L-Tyrosine + 4a-Hydroxytetrahydrobiopterin (R07211, EC 1.14.16.1). Catalysed by phenylalanine-4-hydroxylase: phhA.
- 4a-Hydroxytetrahydrobiopterin <=> Dihydrobiopterin. 4a-Hydroxytetrahydrobiopterin <=> Dihydrobiopterin + H2O (R04734, EC 4.2.1.96). Catalysed by 4a-hydroxytetrahydrobiopterin dehydratase: LA76x_2295.
- Tetrahydrobiopterin <=> 7,8-Dihydrobiopterin. Tetrahydrobiopterin + NADP+ <=> 7,8-Dihydrobiopterin + NADPH + H+ (R11765, EC 1.5.1.3, 1.5.1.33). Catalysed by dihydrofolate reductase: dhfrIII; pteridine reductase: LA76x_2232.
- Naringenin <=> Naringenin 7-O-beta-D-glucoside. Naringenin 7-O-beta-D-glucoside + H2O <=> Naringenin + beta-D-Glucose (R13081, EC 3.2.1.21). Catalysed by beta-glucosidase: exoP; beta-glucosidase: LA76x_2450.
- (S)-4-Hydroxymandelonitrile <=> Dhurrin. Dhurrin + H2O <=> (S)-4-Hydroxymandelonitrile + beta-D-Glucose (R10035, EC 3.2.1.21). Catalysed by beta-glucosidase: exoP; beta-glucosidase: LA76x_2450.
- Sphinganine 1-phosphate <=> Ethanolamine phosphate. Sphinganine 1-phosphate <=> Ethanolamine phosphate + Hexadecanal (R02464, EC 4.1.2.27). Catalysed by sphinganine-1-phosphate aldolase: LA76x_2694.
- S-(Hydroxymethyl)glutathione <=> S-Formylglutathione. S-(Hydroxymethyl)glutathione + NAD+ <=> S-Formylglutathione + NADH + H+ (R06983, EC 1.1.1.284). Catalysed by S-(hydroxymethyl)glutathione dehydrogenase / alcohol dehydrogenase: LA76x_4540.
- S-Formylglutathione <=> Formate. S-Formylglutathione + H2O <=> Formate + Glutathione (R00527, EC 3.1.2.12). Catalysed by S-formylglutathione hydrolase: fghA (LA76x_4539).
- Molybdoenzyme molybdenum cofactor <=> Guanylyl molybdenum cofactor. Molybdoenzyme molybdenum cofactor + GTP <=> Guanylyl molybdenum cofactor + Diphosphate (R11581, EC 2.7.7.77). Catalysed by molybdenum cofactor guanylyltransferase: LA76x_2339.
- Molybdoenzyme molybdenum cofactor <=> Cytidylyl molybdenum cofactor. Molybdoenzyme molybdenum cofactor + CTP <=> Cytidylyl molybdenum cofactor + Diphosphate (R11582, EC 2.7.7.76). Catalysed by molybdenum cofactor cytidylyltransferase: LA76x_0780.
- 5-Oxoproline <=> L-Glutamate. ATP + 5-Oxoproline + 2 H2O <=> ADP + Orthophosphate + L-Glutamate (R00251, EC 3.5.2.9). Catalysed by 5-oxoprolinase (ATP-hydrolysing) subunit A: LA76x_2087; 5-oxoprolinase (ATP-hydrolysing) subunit C: LA76x_2090.
- Propanoate <=> Propanoyl-CoA. ATP + Propanoate + CoA <=> AMP + Diphosphate + Propanoyl-CoA (R00925, EC 6.2.1.1, 6.2.1.17). Catalysed by acetyl-CoA synthetase: acs; propionyl-CoA synthetase: prpE (LA76x_3879).
- Propanoate <=> Propanoyl phosphate. ATP + Propanoate <=> ADP + Propanoyl phosphate (R01353, EC 2.7.2.1). Catalysed by acetate kinase: LA76x_2895.
- D-Galactosamine 6-phosphate <=> D-Tagatose 6-phosphate. D-Galactosamine 6-phosphate + H2O <=> D-Tagatose 6-phosphate + Ammonia (R08365, EC 3.5.99.-). Catalysed by D-galactosamine 6-phosphate deaminase/isomerase: LA76x_1664.
- D-Tagatose 6-phosphate <=> D-Tagatose 1,6-bisphosphate. D-Tagatose 6-phosphate + ATP <=> D-Tagatose 1,6-bisphosphate + ADP (R03236, EC 2.7.1.11). Catalysed by ATP-dependent phosphofructokinase / diphosphate-dependent phosphofructokinase: LA76x_4220.
- D-Tagatose 1,6-bisphosphate <=> D-Glyceraldehyde 3-phosphate. D-Tagatose 1,6-bisphosphate <=> Glycerone phosphate + D-Glyceraldehyde 3-phosphate (R01069, EC 4.1.2.40). Catalysed by D-tagatose-1,6-bisphosphate aldolase subunit GatZ/KbaZ: LA76x_1662.
- myo-Inositol 4-phosphate <=> myo-Inositol. myo-Inositol 4-phosphate + H2O <=> myo-Inositol + Orthophosphate (R01186, EC 3.1.3.25). Catalysed by myo-inositol-1(or 4)-monophosphatase: LA76x_1810.
- Agmatine <=> N-Carbamoylputrescine. Agmatine + H2O <=> N-Carbamoylputrescine + Ammonia (R01416, EC 3.5.3.12). Catalysed by agmatine deiminase: LA76x_2640.
- N-Carbamoylputrescine <=> Putrescine. N-Carbamoylputrescine + H2O <=> Putrescine + CO2 + Ammonia (R01152, EC 3.5.1.53). Catalysed by N-carbamoylputrescine amidase: LA76x_2311.
- Putrescine <=> N-Acetylputrescine. Acetyl-CoA + Putrescine <=> CoA + N-Acetylputrescine (R01154, EC 2.3.1.57). Catalysed by diamine N-acetyltransferase: LA76x_3753.
- 3,4-Dihydroxymandelaldehyde <=> 3,4-Dihydroxyphenylethyleneglycol. 3,4-Dihydroxyphenylethyleneglycol + NAD+ <=> 3,4-Dihydroxymandelaldehyde + NADH + H+ (R04880, EC 1.1.1.1). Catalysed by S-(hydroxymethyl)glutathione dehydrogenase / alcohol dehydrogenase: LA76x_4540; alcohol dehydrogenase, propanol-preferring: adhA.
- Creatinine <=> N-Methylhydantoin. Creatinine + H2O <=> N-Methylhydantoin + Ammonia (R02922, EC 3.5.4.21). Catalysed by cytosine/creatinine deaminase: LA76x_0819.
- L-Glutamate 5-semialdehyde <=> L-Glutamate. L-Glutamate 5-semialdehyde + NAD+ + H2O <=> L-Glutamate + NADH + H+ (R00245, EC 1.2.1.88). Catalysed by RHH-type transcriptional regulator, proline utilization regulon repressor / proline dehydrogenase / delta 1-pyrroline-5-carboxylate dehydrogenase: LA76x_4601.
- 3'-Phosphoadenylyl sulfate <=> Adenylyl sulfate. 3'-Phosphoadenylyl sulfate + H2O <=> Adenylyl sulfate + Orthophosphate (R00508, EC 3.1.3.7). Catalysed by 3'(2'), 5'-bisphosphate nucleotidase: cysQ (LA76x_4064).
- sn-Glycerol 3-phosphate <=> Glycerone phosphate. sn-Glycerol 3-phosphate + NAD+ <=> Glycerone phosphate + NADH + H+ (R00842, EC 1.1.1.94). Catalysed by glycerol-3-phosphate dehydrogenase (NAD(P)+): gpsA (LA76x_4721).
- sn-Glycerol 3-phosphate <=> Glycerone phosphate. sn-Glycerol 3-phosphate + NADP+ <=> Glycerone phosphate + NADPH + H+ (R00844, EC 1.1.1.94). Catalysed by glycerol-3-phosphate dehydrogenase (NAD(P)+): gpsA.
- sn-Glycerol 3-phosphate <=> Glycerol. ATP + Glycerol <=> ADP + sn-Glycerol 3-phosphate (R00847, EC 2.7.1.30). Catalysed by glycerol kinase: glpK (LA76x_4260).
- sn-Glycerol 3-phosphate <=> Glycerone phosphate. sn-Glycerol 3-phosphate + FAD <=> Glycerone phosphate + FADH2 (R00848, EC 1.1.5.3). Catalysed by glycerol-3-phosphate dehydrogenase: LA76x_4258.
- sn-Glycerol 3-phosphate <=> 1-Acyl-sn-glycerol 3-phosphate. Acyl phosphate + sn-Glycerol 3-phosphate <=> 1-Acyl-sn-glycerol 3-phosphate + Orthophosphate (R12241, EC 2.3.1.275). Catalysed by acyl phosphate:glycerol-3-phosphate acyltransferase: plsY (LA76x_0991).
- 1-Organyl-2-lyso-sn-glycero-3-phosphocholine <=> 1-Radyl-2-acyl-sn-glycero-3-phosphocholine. 1-Radyl-2-acyl-sn-glycero-3-phosphocholine + H2O <=> 1-Organyl-2-lyso-sn-glycero-3-phosphocholine + Carboxylate (R07387, EC 3.1.1.4). Catalysed by phospholipase A1/A2: LA76x_2176.
- 1,2-Diacyl-sn-glycerol <=> Phosphatidate. ATP + 1,2-Diacyl-sn-glycerol <=> ADP + Phosphatidate (R02240, EC 2.7.1.107). Catalysed by diacylglycerol kinase (ATP): dgkA (LA76x_4052).
- 1,2-Diacyl-sn-glycerol <=> 1,2-Diacyl-3-alpha-D-glucosyl-sn-glycerol. UDP-glucose + 1,2-Diacyl-sn-glycerol <=> UDP + 1,2-Diacyl-3-alpha-D-glucosyl-sn-glycerol (R10850, EC 2.4.1.337). Catalysed by 1,2-diacylglycerol 3-alpha-glucosyltransferase: LA76x_3061.
- N-Acetyl-D-glucosamine 6-phosphate <=> D-Glucosamine 6-phosphate. N-Acetyl-D-glucosamine 6-phosphate + H2O <=> D-Glucosamine 6-phosphate + Acetate (R02059, EC 3.5.1.25). Catalysed by N-acetylglucosamine-6-phosphate deacetylase: nagA (LA76x_1660), nagA (LA76x_4873).
- 3-(Methylthio)propanoate <=> 1,2-Dihydroxy-5-(methylthio)pent-1-en-3-one. 1,2-Dihydroxy-5-(methylthio)pent-1-en-3-one + Oxygen <=> 3-(Methylthio)propanoate + Formate + CO (R07363, EC 1.13.11.53). Catalysed by 1,2-dihydroxy-3-keto-5-methylthiopentene dioxygenase: mtnD.
- Phytic acid <=> D-myo-Inositol 1,2,4,5,6-pentakisphosphate. Phytic acid + H2O <=> D-myo-Inositol 1,2,4,5,6-pentakisphosphate + Orthophosphate (R03371, EC 3.1.3.8). Catalysed by 3-phytase: LA76x_1503.
- Globotriaosylceramide <=> Globoside. H2O + Globoside <=> N-Acetyl-D-galactosamine + Globotriaosylceramide (R05963, EC 3.2.1.52). Catalysed by hexosaminidase: LA76x_2802, LA76x_4843.
